Valine, leucine, and isoleucine metabolism in Streptococcus agalactiae CCUG 44186
Subsystem of AGORA2 Streptococcus agalactiae CCUG 44186, a genome-scale metabolic model of Streptococcus agalactiae CCUG 44186, version 2.01. It holds 12 reactions and 6 genes.

1. acetolactate synthase, EC 2.2.1.6
   proton + 2 Pyruvate → (S)-2-Acetolactate + Carbon dioxide  (cytosol)
   Genes: WP_000140341.1

2. pyruvatethiamin diphosphate acetaldehydetransferase, EC 2.2.1.6
   proton + Pyruvate + Thiamine diphosphate → Carbon dioxide + Hydroxy ethyl Thiamin diphosphate  (cytosol)
   Genes: SAG0074_RS119905 or WP_000140341.1

3. 3 hydroxyisobutyrate dehydrogenase, EC 1.1.1.31
   3-hydroxy-2-methylpropanoate + Nicotinamide adenine dinucleotide → 2-methyl-3-oxopropanoate + proton + Nicotinamide adenine dinucleotide - reduced  (cytosol)
   Genes: SAG0074_RS119165

4. Isoleucine Transaminase, EC 2.6.1.42
   2-Oxoglutarate + L-isoleucine ⇌ 3-methyl-2-oxopentanoate + L-glutamate  (cytosol)
   Genes: 1105266.3.979_18.peg

5. 2-oxoisovalerate dehydrogenase (acylating; 3-methyl-2-oxopentanoate), EC 1.2.1.25
   3-methyl-2-oxopentanoate + Coenzyme A + Nicotinamide adenine dinucleotide → 2-methylbutanoyl-CoA(4-) + Carbon dioxide + Nicotinamide adenine dinucleotide - reduced  (cytosol)

6. Leucine Transaminase, EC 2.6.1.42, 2.6.1.6, 2.6.1.67
   2-Oxoglutarate + L-leucine ⇌ 4-methyl-2-oxopentanoate + L-glutamate  (cytosol)
   Genes: 1105266.3.979_18.peg

7. 2-oxoisovalerate dehydrogenase (acylating; 4-methyl-2-oxopentaoate), EC 1.2.1.25
   4-methyl-2-oxopentanoate + Coenzyme A + Nicotinamide adenine dinucleotide ⇌ Carbon dioxide + Isovaleryl-CoA + Nicotinamide adenine dinucleotide - reduced  (cytosol)

8. Valine Transaminase, EC 2.6.1.42, 2.6.1.6
   2-Oxoglutarate + L-valine ⇌ 3-methyl-2-oxobutanoate + L-glutamate  (cytosol)
   Genes: 1105266.3.979_18.peg

9. ketol-acid reductoisomerase (2-Acetolactate), EC 1.1.1.86
   (S)-2-Aceto-2-hydroxybutanoate + proton + Nicotinamide adenine dinucleotide phosphate - reduced ⇌ (R)-2,3-Dihydroxy-3-methylpentanoate + Nicotinamide adenine dinucleotide phosphate  (cytosol)

10. Dihydroxy-acid dehydratase (2,3-dihydroxy-3-methylpentanoate), EC 4.2.1.9
   (R)-2,3-Dihydroxy-3-methylpentanoate → 3-methyl-2-oxopentanoate + Water  (cytosol)

11. 2-Methylacetyl-CoA thiolase, EC 2.3.1.16
   2-methylacetoacetyl-CoA(4-) + Coenzyme A → Acetyl-CoA + Propanoyl-CoA  (cytosol)
   Genes: SAG0074_RS113725

12. (2R,3S)-2-methylmalyl-CoA hydro-lyase (2-methylfumaryl-CoA-forming)
   L-erythro-3-Methylmalyl-CoA ⇌ Water + proton + Mesaconyl-CoA  (cytosol)
   Genes: WP_000667370.1